De Novo Triacylglycerol Biosynthesis TG(14:1(9Z)/16:0/22:6(4Z,7Z,10Z,13Z,16Z,19Z)) (SMP0064415, PW065425)

Organism: Mus musculus
Category: Metabolic

Summary
A triglyceride (TG, triacylglycerol, TAG, or triacylglyceride) is an ester derived from glycerol and three fatty acids. Triglycerides are the main constituents of body fat in humans and other animals, as well as vegetable fat. They are also present in the blood to enable the bidirectional transference of adipose fat and blood glucose from the liver, and are a major component of human skin oils (Wikipedia). De novo biosynthesis of triglycerides is also known as the phosphatidic acid pathway, and it is mainly associated with the liver and adipose tissue. All membrane-localized enzymes are coloured dark green in the image. First, dihydroxyacetone phosphate (or glycerone phosphate) from glycolysis is used by the cytosolic enzyme glycerol-3-phosphate dehydrogenase [NAD(+)] to synthesize sn-glycerol 3-phosphate. Second, the mitochondrial outer membrane enzyme glycerol-3-phosphate acyltransferase esterifies an acyl-group to the sn-1 position of sn-glycerol 3-phosphate to form 1-acyl-sn-glycerol 3-phosphate (lysophosphatidic acid or LPA). The next three steps are localized to the endoplasmic reticulum membrane. The enzyme 1-acyl-sn-glycerol-3-phosphate acyltransferase converts LPA into phosphatidic acid (1,2-diacyl-sn-glycerol 3-phosphate) by esterifying an acyl-group to the sn-2 position of the glycerol backbone. Next, magnesium-dependent phosphatidate phosphatase catalyzes the conversion of phosphatidic acid into diacylglycerol. Last, the enzyme diacylglycerol O-acyltransferase synthesizes triacylglycerol from diacylglycerol and a fatty acyl-CoA.

Steps
1. NADH + Dihydroxyacetone phosphate + Hydrogen Ion => NAD + Glycerol 3-phosphate; catalysed by Glycerol-3-phosphate dehydrogenase [NAD(+)], cytoplasmic (Gpd1)
2. Myristoleoyl-CoA + Glycerol 3-phosphate => Coenzyme A + LPA(14:1(9Z)/0:0); catalysed by Glycerol-3-phosphate acyltransferase 1, mitochondrial (Gpam)
3. Transport: LPA(14:1(9Z)/0:0) [Mitochondrial Outer Membrane] => LPA(14:1(9Z)/0:0) [Endoplasmic Reticulum Membrane]
4. Palmityl-CoA + LPA(14:1(9Z)/0:0) => Coenzyme A + PA(14:1(9Z)/16:0); catalysed by 1-acyl-sn-glycerol-3-phosphate acyltransferase beta (Agpat2)
5. Water + PA(14:1(9Z)/16:0) => Phosphate + DG(14:1(9Z)/16:0/0:0); catalysed by Phosphatidate phosphatase LPIN1 (Lpin1)
6. Docosahexaenoyl-CoA + DG(14:1(9Z)/16:0/0:0) => Coenzyme A + TG(14:1(9Z)/16:0/22:6(4Z,7Z,10Z,13Z,16Z,19Z)); catalysed by Diacylglycerol O-acyltransferase 1 (Dgat1)

Linked pathways
Glycolysis via Dihydroxyacetone phosphate

Proteins
Diacylglycerol O-acyltransferase 1 (Dgat1, Q9Z2A7); Glycerol-3-phosphate acyltransferase 1, mitochondrial (Gpam, Q61586); Phosphatidate phosphatase LPIN1 (Lpin1, Q91ZP3); 1-acyl-sn-glycerol-3-phosphate acyltransferase beta (Agpat2, Q8K3K7); Glycerol-3-phosphate dehydrogenase [NAD(+)], cytoplasmic (Gpd1, P13707)

Metabolites
Coenzyme A; DG(14:1(9Z)/16:0/0:0); Dihydroxyacetone phosphate; Docosahexaenoyl-CoA; Glycerol 3-phosphate; Hydrogen Ion; LPA(14:1(9Z)/0:0); Myristoleoyl-CoA; NAD; NADH; PA(14:1(9Z)/16:0); Palmityl-CoA; Phosphate; TG(14:1(9Z)/16:0/22:6(4Z,7Z,10Z,13Z,16Z,19Z)); Water